Terpenoid backbone biosynthesis - Pseudomonas syringae CC1557
KEGG pathway psyr00900
Organism: Pseudomonas syringae CC1557 (Prokaryotes > Bacteria > other Gammaproteobacteria > Pseudomonas)
Genes are placed on KEGG's reference pathway by orthology. The organism may not use every step.
Class: Metabolism > Metabolism of terpenoids and polyketides

Terpenoids, also known as isoprenoids, are a large class of natural products consisting of isoprene (C5) units. There are two biosynthetic pathways, the mevalonate pathway and the non-mevalonate pathway or the MEP/DOXP pathway, for the terpenoid building blocks: isopentenyl diphosphate (IPP) and dimethylallyl diphosphate (DMAPP). The action of prenyltransferases then generates higher-order building blocks: geranyl diphosphate (GPP), farsenyl diphosphate (FPP), and geranylgeranyl diphosphate (GGPP), which are the precursors of monoterpenoids (C10), sesquiterpenoids (C15), and diterpenoids (C20), respectively. Condensation of these building blocks gives rise to the precursors of sterols (C30) and carotenoids (C40). The MEP/DOXP pathway is absent in higher animals and fungi, but in green plants the MEP/DOXP and mevalonate pathways co-exist in separate cellular compartments. The MEP/DOXP pathway, operating in the plastids, is responsible for the formation of essential oil monoterpenes and linalyl acetate, some sesquiterpenes, diterpenes, and carotenoids and phytol. The mevalonate pathway, operating in the cytosol, gives rise to triterpenes, sterols, and most sesquiterpenes.

C5 isoprenoid biosynthesis, non-mevalonate pathway (module M00096, partly present)
(1) D-Glyceraldehyde 3-phosphate + Pyruvate <=> 1-Deoxy-D-xylulose 5-phosphate. Pyruvate + D-Glyceraldehyde 3-phosphate <=> 1-Deoxy-D-xylulose 5-phosphate + CO2 (R05636, EC 2.2.1.7). Catalysed by 1-deoxy-D-xylulose-5-phosphate synthase: N018_03465.
(2) 1-Deoxy-D-xylulose 5-phosphate => 2-C-Methyl-D-erythritol 4-phosphate. 2-C-Methyl-D-erythritol 4-phosphate + NADP+ <=> 1-Deoxy-D-xylulose 5-phosphate + NADPH + H+ (R05688, EC 1.1.1.267). Catalysed by 1-deoxy-D-xylulose-5-phosphate reductoisomerase: N018_18960.
(3) 2-C-Methyl-D-erythritol 4-phosphate => 4-(Cytidine 5'-diphospho)-2-C-methyl-D-erythritol. 2-C-Methyl-D-erythritol 4-phosphate + CTP <=> 4-(Cytidine 5'-diphospho)-2-C-methyl-D-erythritol + Diphosphate (R05633, EC 2.7.7.60). Catalysed by 2-C-methyl-D-erythritol 4-phosphate cytidylyltransferase: ispD (N018_18880).
(4) 4-(Cytidine 5'-diphospho)-2-C-methyl-D-erythritol => 2-Phospho-4-(cytidine 5'-diphospho)-2-C-methyl-D-erythritol. 4-(Cytidine 5'-diphospho)-2-C-methyl-D-erythritol + ATP <=> 2-Phospho-4-(cytidine 5'-diphospho)-2-C-methyl-D-erythritol + ADP (R05634, EC 2.7.1.148). Catalysed by 4-diphosphocytidyl-2-C-methyl-D-erythritol kinase: ipk (N018_20925).
(5) 2-Phospho-4-(cytidine 5'-diphospho)-2-C-methyl-D-erythritol => 2-C-Methyl-D-erythritol 2,4-cyclodiphosphate. 2-Phospho-4-(cytidine 5'-diphospho)-2-C-methyl-D-erythritol <=> 2-C-Methyl-D-erythritol 2,4-cyclodiphosphate + CMP (R05637, EC 4.6.1.12). Catalysed by 2-C-methyl-D-erythritol 2,4-cyclodiphosphate synthase: ispF (N018_18860).
(6) 2-C-Methyl-D-erythritol 2,4-cyclodiphosphate => 1-Hydroxy-2-methyl-2-butenyl 4-diphosphate. 2-C-Methyl-D-erythritol 2,4-cyclodiphosphate + 2 Reduced ferredoxin <=> 1-Hydroxy-2-methyl-2-butenyl 4-diphosphate + H2O + 2 Oxidized ferredoxin (R08689, EC 1.17.7.1). Catalysed by (E)-4-hydroxy-3-methylbut-2-enyl-diphosphate synthase: N018_19455. Alternatively: 1-Hydroxy-2-methyl-2-butenyl 4-diphosphate + H2O + Oxidized flavodoxin <=> 2-C-Methyl-D-erythritol 2,4-cyclodiphosphate + Reduced flavodoxin (R10859, EC 1.17.7.3). Catalysed by (E)-4-hydroxy-3-methylbut-2-enyl-diphosphate synthase: N018_19455.
(7) 1-Hydroxy-2-methyl-2-butenyl 4-diphosphate => Isopentenyl diphosphate. 1-Hydroxy-2-methyl-2-butenyl 4-diphosphate + 2 Reduced ferredoxin + 2 H+ <=> Isopentenyl diphosphate + 2 Oxidized ferredoxin + H2O (R05884, EC 1.17.7.4). Catalysed by 4-hydroxy-3-methylbut-2-en-1-yl diphosphate reductase: N018_22070, N018_12885.
(8) Isopentenyl diphosphate <=> Dimethylallyl diphosphate. Reaction R01123. No gene is listed for this step.

C10-C20 isoprenoid biosynthesis, bacteria (module M00364, partly present)
(1) Dimethylallyl diphosphate + Isopentenyl diphosphate => Geranyl diphosphate. Dimethylallyl diphosphate + Isopentenyl diphosphate <=> Diphosphate + Geranyl diphosphate (R01658, EC 2.5.1.1). Catalysed by geranylgeranyl diphosphate synthase, type II: N018_03470.
(2) Geranyl diphosphate + Isopentenyl diphosphate => trans,trans-Farnesyl diphosphate. Geranyl diphosphate + Isopentenyl diphosphate <=> Diphosphate + trans,trans-Farnesyl diphosphate (R02003, EC 2.5.1.10). Catalysed by geranylgeranyl diphosphate synthase, type II: N018_03470.
(3) trans,trans-Farnesyl diphosphate + Isopentenyl diphosphate => Geranylgeranyl diphosphate. trans,trans-Farnesyl diphosphate + Isopentenyl diphosphate <=> Diphosphate + Geranylgeranyl diphosphate (R02061, EC 2.5.1.29). Catalysed by geranylgeranyl diphosphate synthase, type II: N018_03470.

Further reactions
- Acetyl-CoA <=> Acetoacetyl-CoA. 2 Acetyl-CoA <=> CoA + Acetoacetyl-CoA (R00238, EC 2.3.1.9). Catalysed by acetyl-CoA C-acetyltransferase: N018_21570, N018_03645, N018_11385.
- trans-Anhydromevalonate 5-phosphate => Isopentenyl phosphate. trans-Anhydromevalonate 5-phosphate <=> Isopentenyl phosphate + CO2 (R12895, EC 4.1.1.126). Catalysed by flavin prenyltransferase: N018_03575.
- 1-Hydroxy-2-methyl-2-butenyl 4-diphosphate => Dimethylallyl diphosphate. Dimethylallyl diphosphate + 2 Oxidized ferredoxin + H2O <=> 1-Hydroxy-2-methyl-2-butenyl 4-diphosphate + 2 Reduced ferredoxin + 2 H+ (R08210, EC 1.17.7.4). Catalysed by 4-hydroxy-3-methylbut-2-en-1-yl diphosphate reductase: N018_22070, N018_12885.
- trans,trans-Farnesyl diphosphate => di-trans,poly-cis-Undecaprenyl diphosphate. trans,trans-Farnesyl diphosphate + 8 Isopentenyl diphosphate <=> di-trans,poly-cis-Undecaprenyl diphosphate + 8 Diphosphate (R06447, EC 2.5.1.31). Catalysed by undecaprenyl diphosphate synthase: N018_18970.
- trans,trans-Farnesyl diphosphate => all-trans-Octaprenyl diphosphate. trans,trans-Farnesyl diphosphate + 5 Isopentenyl diphosphate <=> all-trans-Octaprenyl diphosphate + 5 Diphosphate (R09248, EC 2.5.1.90). Catalysed by octaprenyl-diphosphate synthase: N018_22125.
